A KEGG organism pathway
Organism: Deinococcus sp. AJ005 (Prokaryotes > Bacteria > Deinococcota > Deinococcus)
Derived from the reference map by orthology, which does not show that the pathway is active here.

Reaction sequence 1
(1) beta-D-Glucose 6-phosphate => D-Glucono-1,5-lactone 6-phosphate. beta-D-Glucose 6-phosphate + NADP+ <=> D-Glucono-1,5-lactone 6-phosphate + NADPH + H+ (R02736, EC 1.1.1.363, 1.1.1.49). Catalysed by glucose-6-phosphate 1-dehydrogenase: DAAJ005_10040. Alternatively: beta-D-Glucose 6-phosphate + NAD+ <=> D-Glucono-1,5-lactone 6-phosphate + NADH + H+ (R10907, EC 1.1.1.363). Catalysed by glucose-6-phosphate 1-dehydrogenase: DAAJ005_10040.
(2) D-Glucono-1,5-lactone 6-phosphate => 6-Phospho-D-gluconate. D-Glucono-1,5-lactone 6-phosphate + H2O <=> 6-Phospho-D-gluconate (R02035, EC 3.1.1.31). Catalysed by 6-phosphogluconolactonase: pgl (DAAJ005_10030).
(3) 6-Phospho-D-gluconate => D-Ribulose 5-phosphate. 6-Phospho-D-gluconate + NADP+ <=> D-Ribulose 5-phosphate + CO2 + NADPH + H+ (R01528, EC 1.1.1.44). Catalysed by 6-phosphogluconate dehydrogenase: gnd (DAAJ005_10045), gnd (DAAJ005_11375). Alternatively: 6-Phospho-D-gluconate + NAD+ <=> D-Ribulose 5-phosphate + CO2 + NADH + H+ (R10221, EC 1.1.1.343). Catalysed by 6-phosphogluconate dehydrogenase: gnd.
(4) D-Ribulose 5-phosphate <=> D-Xylulose 5-phosphate (R01529, EC 5.1.3.1). Catalysed by ribulose-phosphate 3-epimerase: DAAJ005_13585.
(5) From the product of step 3: D-Ribulose 5-phosphate <=> D-Ribose 5-phosphate. D-Ribose 5-phosphate <=> D-Ribulose 5-phosphate (R01056, EC 5.3.1.6). Catalysed by ribose 5-phosphate isomerase A: rpiA (DAAJ005_04685).
(6) D-Ribose 5-phosphate + D-Xylulose 5-phosphate <=> Sedoheptulose 7-phosphate + D-Glyceraldehyde 3-phosphate. Sedoheptulose 7-phosphate + D-Glyceraldehyde 3-phosphate <=> D-Ribose 5-phosphate + D-Xylulose 5-phosphate (R01641, EC 2.2.1.1). Catalysed by transketolase: tkt (DAAJ005_03780).
(7) Sedoheptulose 7-phosphate + D-Glyceraldehyde 3-phosphate <=> D-Erythrose 4-phosphate + D-Fructose 6-phosphate (R08575, EC 2.2.1.2). Catalysed by transaldolase: tal (DAAJ005_15730).
(8) D-Erythrose 4-phosphate + D-Xylulose 5-phosphate <=> D-Fructose 6-phosphate + D-Glyceraldehyde 3-phosphate. D-Fructose 6-phosphate + D-Glyceraldehyde 3-phosphate <=> D-Erythrose 4-phosphate + D-Xylulose 5-phosphate (R01067, EC 2.2.1.1). Catalysed by transketolase: tkt.
(9) D-Fructose 6-phosphate <=> alpha-D-Glucose 6-phosphate. alpha-D-Glucose 6-phosphate <=> D-Fructose 6-phosphate (R13199, EC 5.3.1.9). Catalysed by glucose-6-phosphate isomerase: DAAJ005_14945.
(10) alpha-D-Glucose 6-phosphate <=> beta-D-Glucose 6-phosphate (R02739, EC 5.3.1.9). Catalysed by glucose-6-phosphate isomerase: DAAJ005_14945.

Reaction sequence 2
(1) alpha-D-Glucose => alpha-D-Glucose 6-phosphate. ATP + alpha-D-Glucose <=> ADP + alpha-D-Glucose 6-phosphate (R01786, EC 2.7.1.2). Catalysed by glucokinase: DAAJ005_03540. Alternatively: Polyphosphate + alpha-D-Glucose <=> Polyphosphate + alpha-D-Glucose 6-phosphate (R02189, EC 2.7.1.63). Catalysed by polyphosphate glucokinase: DAAJ005_13605.
(2) alpha-D-Glucose 6-phosphate <=> D-Fructose 6-phosphate. Reaction R13199 (DAAJ005_14945), as in step 9 of reaction sequence 1.
(3) D-Fructose 6-phosphate => D-Fructose 1,6-bisphosphate. ATP + D-Fructose 6-phosphate <=> ADP + D-Fructose 1,6-bisphosphate (R00756, EC 2.7.1.11). Catalysed by 6-phosphofructokinase 1: pfkA (DAAJ005_14415).
(4) D-Fructose 1,6-bisphosphate <=> Glycerone phosphate + D-Glyceraldehyde 3-phosphate (R01068, EC 4.1.2.13). Catalysed by fructose-bisphosphate aldolase, class II: DAAJ005_03955, fba (DAAJ005_14725).
(5) Glycerone phosphate <=> D-Glyceraldehyde 3-phosphate. D-Glyceraldehyde 3-phosphate <=> Glycerone phosphate (R01015, EC 5.3.1.1). Catalysed by triosephosphate isomerase (TIM): DAAJ005_11770.
(6) D-Glyceraldehyde 3-phosphate <=> 3-Phospho-D-glyceroyl phosphate. D-Glyceraldehyde 3-phosphate + Orthophosphate + NAD+ <=> 3-Phospho-D-glyceroyl phosphate + NADH + H+ (R01061, EC 1.2.1.12). Catalysed by glyceraldehyde 3-phosphate dehydrogenase (phosphorylating): gap (DAAJ005_11755).
(7) 3-Phospho-D-glyceroyl phosphate <=> 3-Phospho-D-glycerate. ATP + 3-Phospho-D-glycerate <=> ADP + 3-Phospho-D-glyceroyl phosphate (R01512, EC 2.7.2.3). Catalysed by phosphoglycerate kinase: DAAJ005_11760.
(8) 3-Phospho-D-glycerate <=> 2-Phospho-D-glycerate. 2-Phospho-D-glycerate <=> 3-Phospho-D-glycerate (R01518, EC 5.4.2.11, 5.4.2.12). Catalysed by 2,3-bisphosphoglycerate-dependent phosphoglycerate mutase: DAAJ005_03500, DAAJ005_09235; 2,3-bisphosphoglycerate-independent phosphoglycerate mutase: DAAJ005_17125.
(9) 2-Phospho-D-glycerate <=> Phosphoenolpyruvate. 2-Phospho-D-glycerate <=> Phosphoenolpyruvate + H2O (R00658, EC 4.2.1.11). Catalysed by enolase 1/2/3: DAAJ005_02090.
(10) Phosphoenolpyruvate => Pyruvate. ATP + Pyruvate <=> ADP + Phosphoenolpyruvate (R00200, EC 2.7.1.40). Catalysed by pyruvate kinase: pyk (DAAJ005_02095).

Reaction sequence 3
(1) Acetyl-CoA + Oxaloacetate <=> Citrate. Citrate + CoA <=> Acetyl-CoA + H2O + Oxaloacetate (R00351, EC 2.3.3.1). Catalysed by citrate synthase: DAAJ005_14590.
(2) Citrate => Isocitrate. Citrate <=> cis-Aconitate + H2O (R01325, EC 4.2.1.3). Catalysed by aconitate hydratase: acnA (DAAJ005_12175). Then: Isocitrate <=> cis-Aconitate + H2O (R01900, EC 4.2.1.3). Catalysed by aconitate hydratase: acnA. Alternatively: Citrate <=> Isocitrate (R01324, EC 4.2.1.3). Catalysed by aconitate hydratase: acnA.
(3) Isocitrate => 2-Oxoglutarate. Isocitrate + NADP+ <=> Oxalosuccinate + NADPH + H+ (R01899, EC 1.1.1.42). Catalysed by isocitrate dehydrogenase: DAAJ005_05595, DAAJ005_09265. Then: Oxalosuccinate <=> 2-Oxoglutarate + CO2 (R00268, EC 1.1.1.42). Catalysed by isocitrate dehydrogenase: DAAJ005_05595, DAAJ005_09265. Alternatively: Isocitrate + NADP+ <=> 2-Oxoglutarate + CO2 + NADPH + H+ (R00267, EC 1.1.1.42). Catalysed by isocitrate dehydrogenase: DAAJ005_05595, DAAJ005_09265.
(4) 2-Oxoglutarate + Enzyme N6-(lipoyl)lysine => [Dihydrolipoyllysine-residue succinyltransferase] S-succinyldihydrolipoyllysine. 2-Oxoglutarate + Thiamin diphosphate <=> 3-Carboxy-1-hydroxypropyl-ThPP + CO2 (R00621, EC 1.2.4.2). Catalysed by 2-oxoglutarate dehydrogenase E1 component: DAAJ005_02375. Then: 3-Carboxy-1-hydroxypropyl-ThPP + Enzyme N6-(lipoyl)lysine <=> [Dihydrolipoyllysine-residue succinyltransferase] S-succinyldihydrolipoyllysine + Thiamin diphosphate (R03316, EC 1.2.4.2). Catalysed by 2-oxoglutarate dehydrogenase E1 component: DAAJ005_02375. Alternatively: 2-Oxoglutarate + Enzyme N6-(lipoyl)lysine <=> [Dihydrolipoyllysine-residue succinyltransferase] S-succinyldihydrolipoyllysine + CO2 (R01700, EC 1.2.4.2). Catalysed by 2-oxoglutarate dehydrogenase E1 component: DAAJ005_02375.
(5) [Dihydrolipoyllysine-residue succinyltransferase] S-succinyldihydrolipoyllysine => Succinyl-CoA + Enzyme N6-(dihydrolipoyl)lysine. Succinyl-CoA + Enzyme N6-(dihydrolipoyl)lysine <=> CoA + [Dihydrolipoyllysine-residue succinyltransferase] S-succinyldihydrolipoyllysine (R02570, EC 2.3.1.61). Catalysed by 2-oxoglutarate dehydrogenase E2 component (dihydrolipoamide succinyltransferase): odhB (DAAJ005_06055).
(6) Enzyme N6-(dihydrolipoyl)lysine => Enzyme N6-(lipoyl)lysine. Enzyme N6-(dihydrolipoyl)lysine + NAD+ <=> Enzyme N6-(lipoyl)lysine + NADH + H+ (R07618, EC 1.8.1.4). Catalysed by dihydrolipoyl dehydrogenase: lpdA (DAAJ005_04305), lpdA (DAAJ005_05800).
(7) Succinyl-CoA <=> Succinate. ATP + Succinate + CoA <=> ADP + Orthophosphate + Succinyl-CoA (R00405, EC 6.2.1.5). Catalysed by succinyl-CoA synthetase alpha subunit: sucD (DAAJ005_09910); succinyl-CoA synthetase beta subunit: sucC (DAAJ005_09915).
(8) Succinate <=> Fumarate. Quinone + Succinate <=> Hydroquinone + Fumarate (R02164, EC 1.3.5.1). Catalysed by succinate dehydrogenase flavoprotein subunit: DAAJ005_11630; succinate dehydrogenase iron-sulfur subunit: DAAJ005_11625; succinate dehydrogenase cytochrome b subunit: sdhC (DAAJ005_11640); succinate dehydrogenase membrane anchor subunit: DAAJ005_11635.
(9) Fumarate <=> (S)-Malate. (S)-Malate <=> Fumarate + H2O (R01082, EC 4.2.1.2). Catalysed by fumarate hydratase, class II: fumC (DAAJ005_02295).
(10) (S)-Malate <=> Oxaloacetate. (S)-Malate + NAD+ <=> Oxaloacetate + NADH + H+ (R00342, EC 1.1.1.37). Catalysed by malate dehydrogenase: DAAJ005_17085.

Reaction sequence 4 (genes listed for only part of it)
(1) Acetyl-CoA + Oxaloacetate <=> Citrate. Reaction R00351 (DAAJ005_14590), as in step 1 of reaction sequence 3.
(2) Citrate => cis-Aconitate. Reaction R01325 (acnA), as in step 2 of reaction sequence 3.
(3) cis-Aconitate => Isocitrate. Reaction R01900 (acnA), as in step 2 of reaction sequence 3.
(4) Isocitrate => Glyoxylate. Isocitrate <=> Succinate + Glyoxylate (R00479, EC 4.1.3.1). Catalysed by isocitrate/methylisocitrate lyase: aceA (DAAJ005_06180).
(5) Acetyl-CoA + Glyoxylate => (S)-Malate. (S)-Malate + CoA <=> Acetyl-CoA + H2O + Glyoxylate (R00472, EC 2.3.3.9). Catalysed by malate synthase: aceB (DAAJ005_17820), DAAJ005_17830. Alternatively: L-Malyl-CoA <=> Acetyl-CoA + Glyoxylate (R00473). No gene is listed for this reaction. Then: L-Malyl-CoA + H2O <=> (S)-Malate + CoA (R10612, EC 3.1.2.30). Catalysed by (3S)-malyl-CoA thioesterase: DAAJ005_03145.
(6) (S)-Malate <=> Oxaloacetate. Reaction R00342 (DAAJ005_17085), as in step 10 of reaction sequence 3.

Reaction sequence 5
(1) Glycine + Lipoylprotein <=> [Protein]-S8-aminomethyldihydrolipoyllysine + CO2 (R03425, EC 1.4.4.2). Catalysed by glycine cleavage system P protein (glycine dehydrogenase): gcvP (DAAJ005_15805).
(2) [Protein]-S8-aminomethyldihydrolipoyllysine + Tetrahydrofolate <=> Dihydrolipoylprotein + 5,10-Methylenetetrahydrofolate + Ammonia (R04125, EC 2.1.2.10). Catalysed by glycine cleavage system T protein (aminomethyltransferase): gcvT (DAAJ005_15795).
(3) Dihydrolipoylprotein => Lipoylprotein. Dihydrolipoylprotein + NAD+ <=> Lipoylprotein + NADH + H+ (R03815, EC 1.8.1.4). Catalysed by dihydrolipoyl dehydrogenase: lpdA.
(4) From the substrate of step 2: Glycine + Tetrahydrofolate => Ammonia + 5,10-Methylenetetrahydrofolate. Glycine + Tetrahydrofolate + NAD+ <=> 5,10-Methylenetetrahydrofolate + Ammonia + CO2 + NADH + H+ (R01221, EC 1.4.1.27). Catalysed by glycine cleavage system P protein (glycine dehydrogenase): gcvP; dihydrolipoyl dehydrogenase: lpdA; glycine cleavage system T protein (aminomethyltransferase): gcvT; glycine cleavage system H protein: gcvH (DAAJ005_15800).

Reaction sequence 6
(1) Acetyl-CoA <=> Acetyl phosphate. Acetyl-CoA + Orthophosphate <=> CoA + Acetyl phosphate (R00230, EC 2.3.1.8). Catalysed by phosphate acetyltransferase: DAAJ005_17910.
(2) Acetyl phosphate <=> Acetate. ATP + Acetate <=> ADP + Acetyl phosphate (R00315, EC 2.7.2.1). Catalysed by acetate kinase: DAAJ005_17915.

Reaction sequence 7 (genes listed for only part of it)
(1) CO2 + D-Ribulose 1,5-bisphosphate => 3-Phospho-D-glycerate. Reaction R00024. No gene is listed for this step.
(2) 3-Phospho-D-glycerate <=> 3-Phospho-D-glyceroyl phosphate. Reaction R01512 (DAAJ005_11760), as in step 7 of reaction sequence 2.
(3) 3-Phospho-D-glyceroyl phosphate <=> D-Glyceraldehyde 3-phosphate. Reaction R01061 (gap), as in step 6 of reaction sequence 2.
(4) D-Glyceraldehyde 3-phosphate <=> Glycerone phosphate. Reaction R01015 (DAAJ005_11770), as in step 5 of reaction sequence 2.
(5) D-Glyceraldehyde 3-phosphate + Glycerone phosphate <=> D-Fructose 1,6-bisphosphate. Reaction R01068 (DAAJ005_03955, fba), as in step 4 of reaction sequence 2.
(6) D-Fructose 1,6-bisphosphate => D-Fructose 6-phosphate. D-Fructose 1,6-bisphosphate + H2O <=> D-Fructose 6-phosphate + Orthophosphate (R00762, EC 3.1.3.11). Catalysed by fructose-1,6-bisphosphatase II: glpX (DAAJ005_11345).
(7) D-Fructose 6-phosphate + D-Glyceraldehyde 3-phosphate <=> D-Erythrose 4-phosphate + D-Xylulose 5-phosphate. Reaction R01067 (tkt), as in step 8 of reaction sequence 1.
(8) D-Erythrose 4-phosphate + Glycerone phosphate => Sedoheptulose 1,7-bisphosphate. Sedoheptulose 1,7-bisphosphate <=> Glycerone phosphate + D-Erythrose 4-phosphate (R01829, EC 4.1.2.13). Catalysed by fructose-bisphosphate aldolase, class II: DAAJ005_03955, fba.
(9) From the product of step 7: D-Erythrose 4-phosphate + D-Fructose 6-phosphate <=> Sedoheptulose 7-phosphate + D-Glyceraldehyde 3-phosphate. Reaction R08575 (tal), as in step 7 of reaction sequence 1.
(10) From the product of step 8: Sedoheptulose 1,7-bisphosphate => Sedoheptulose 7-phosphate. Reaction R01845. No gene is listed for this step.
(11) Sedoheptulose 7-phosphate + D-Glyceraldehyde 3-phosphate <=> D-Ribose 5-phosphate + D-Xylulose 5-phosphate. Reaction R01641 (tkt), as in step 6 of reaction sequence 1.
(12) D-Ribose 5-phosphate <=> D-Ribulose 5-phosphate. Reaction R01056 (rpiA), as in step 5 of reaction sequence 1.
(13) From the product of step 11: D-Xylulose 5-phosphate <=> D-Ribulose 5-phosphate. Reaction R01529 (DAAJ005_13585), as in step 4 of reaction sequence 1.
(14) D-Ribulose 5-phosphate => D-Ribulose 1,5-bisphosphate. Reaction R01523. No gene is listed for this step.

Reaction sequence 8 (genes listed for only part of it)
(1) Glycine => L-Serine. 5,10-Methylenetetrahydrofolate + Glycine + H2O <=> Tetrahydrofolate + L-Serine (R00945, EC 2.1.2.1). Catalysed by glycine hydroxymethyltransferase: DAAJ005_07625.
(2) L-Serine => Hydroxypyruvate. L-Serine + Glyoxylate <=> Hydroxypyruvate + Glycine (R00588, EC 2.6.1.45). Catalysed by alanine-glyoxylate transaminase / serine-glyoxylate transaminase / serine-pyruvate transaminase: DAAJ005_09850.
(3) Hydroxypyruvate => D-Glycerate. Reaction R01388. No gene is listed for this step.
(4) D-Glycerate => 2-Phospho-D-glycerate. D-Glycerate + ATP <=> 2-Phospho-D-glycerate + ADP (R08572, EC 2.7.1.165). Catalysed by glycerate 2-kinase: DAAJ005_17805.
(5) 2-Phospho-D-glycerate <=> Phosphoenolpyruvate. Reaction R00658 (DAAJ005_02090), as in step 9 of reaction sequence 2.
(6) Phosphoenolpyruvate => Oxaloacetate. Orthophosphate + Oxaloacetate <=> H2O + Phosphoenolpyruvate + CO2 (R00345, EC 4.1.1.31). Catalysed by phosphoenolpyruvate carboxylase: DAAJ005_10460.
(7) Oxaloacetate <=> (S)-Malate. Reaction R00342 (DAAJ005_17085), as in step 10 of reaction sequence 3.
(8) (S)-Malate => L-Malyl-CoA. Reaction R01256. No gene is listed for this step.
(9) L-Malyl-CoA <=> Glyoxylate. Reaction R00473. No gene is listed for this step.
(10) Glyoxylate => Glycine. Reaction R00588 (DAAJ005_09850), as in step 2 of reaction sequence 8.

Reaction sequence 9 (genes listed for only part of it)
(1) D-Ribulose 1,5-bisphosphate => 2-Phosphoglycolate + 3-Phospho-D-glycerate. Reaction R03140. No gene is listed for this step.
(2) 2-Phosphoglycolate => Glycolate. Reaction R01334. No gene is listed for this step.
(3) Glycolate + Oxygen => Glyoxylate + Hydrogen peroxide. Reaction R00475. No gene is listed for this step.
(4) Hydrogen peroxide => Oxygen. 2 Hydrogen peroxide <=> Oxygen + 2 H2O (R00009, EC 1.11.1.6). Catalysed by catalase: DAAJ005_02000, DAAJ005_09385.
(5) From the product of step 3: Glyoxylate + L-Glutamate => 2-Oxoglutarate + Glycine. Glycine + 2-Oxoglutarate <=> Glyoxylate + L-Glutamate (R00372, EC 2.6.1.44). Catalysed by alanine-glyoxylate transaminase / serine-glyoxylate transaminase / serine-pyruvate transaminase: DAAJ005_09850.
  Alternative to step 5: Glyoxylate => Glycine. L-Alanine + Glyoxylate <=> Pyruvate + Glycine (R00369, EC 2.6.1.44). Catalysed by alanine-glyoxylate transaminase / serine-glyoxylate transaminase / serine-pyruvate transaminase: DAAJ005_09850.
(6) Glycine => L-Serine. Reaction R00945 (DAAJ005_07625), as in step 1 of reaction sequence 8.
(7) L-Serine + Glyoxylate => Hydroxypyruvate + Glycine. Reaction R00588 (DAAJ005_09850), as in step 2 of reaction sequence 8.
(8) Hydroxypyruvate => D-Glycerate. Reaction R01388 or R01392. No gene is listed for this step.
(9) D-Glycerate => 3-Phospho-D-glycerate. Reaction R01514. No gene is listed for this step.
(10) From the product of step 7: Glycine => Ammonia. Reaction R01221 (gcvP, lpdA, gcvT, gcvH), as in step 4 of reaction sequence 5.

Reaction sequence 10 (genes listed for only part of it)
(1) Propanoyl-CoA => (S)-Methylmalonyl-CoA. Reaction R01859. No gene is listed for this step.
(2) (S)-Methylmalonyl-CoA => (R)-Methylmalonyl-CoA. (R)-Methylmalonyl-CoA <=> (S)-Methylmalonyl-CoA (R02765, EC 5.1.99.1). Catalysed by methylmalonyl-CoA/ethylmalonyl-CoA epimerase: mce (DAAJ005_06490).
(3) (R)-Methylmalonyl-CoA <=> Succinyl-CoA (R00833, EC 5.4.99.2). Catalysed by methylmalonyl-CoA mutase: scpA (DAAJ005_12100); methylmalonyl-CoA mutase, N-terminal domain: DAAJ005_08175; methylmalonyl-CoA mutase, C-terminal domain: DAAJ005_05650.

Further reactions
  Acetyl-CoA => Malonyl-CoA. ATP + Acetyl-CoA + HCO3- <=> ADP + Orthophosphate + Malonyl-CoA (R00742, EC 6.4.1.2). Catalysed by acetyl-CoA carboxylase, biotin carboxylase subunit: accC (DAAJ005_05825); acetyl-CoA carboxylase carboxyl transferase subunit alpha: DAAJ005_14555; acetyl-CoA carboxylase carboxyl transferase subunit beta: DAAJ005_14560; acetyl-CoA carboxylase biotin carboxyl carrier protein: accB (DAAJ005_05820).
  Crotonoyl-CoA <=> (S)-3-Hydroxybutanoyl-CoA. (S)-3-Hydroxybutanoyl-CoA <=> Crotonoyl-CoA + H2O (R03026, EC 4.2.1.150). Catalysed by short-chain-enoyl-CoA hydratase: DAAJ005_16380.
  (S)-3-Hydroxybutanoyl-CoA <=> Acetoacetyl-CoA. (S)-3-Hydroxybutanoyl-CoA + NAD+ <=> Acetoacetyl-CoA + NADH + H+ (R01975, EC 1.1.1.35). Catalysed by 3-hydroxyacyl-CoA dehydrogenase: DAAJ005_07440, DAAJ005_12770.
  Acetoacetyl-CoA <=> Acetyl-CoA. 2 Acetyl-CoA <=> CoA + Acetoacetyl-CoA (R00238, EC 2.3.1.9). Catalysed by acetyl-CoA C-acetyltransferase: DAAJ005_07455, DAAJ005_10145, DAAJ005_16475.
  Pyruvate => Phosphoenolpyruvate. ATP + Pyruvate + H2O <=> AMP + Phosphoenolpyruvate + Orthophosphate (R00199, EC 2.7.9.2). Catalysed by pyruvate, water dikinase: ppsA (DAAJ005_05285).
  (2S)-Ethylmalonyl-CoA <=> (2R)-Ethylmalonyl-CoA (R09979, EC 5.1.99.1). Catalysed by methylmalonyl-CoA/ethylmalonyl-CoA epimerase: mce.
  (S)-Malate <=> Pyruvate. (S)-Malate + NAD+ <=> Pyruvate + CO2 + NADH + H+ (R00214, EC 1.1.1.38). Catalysed by malate dehydrogenase (oxaloacetate-decarboxylating): DAAJ005_08730, DAAJ005_17850.
  Acetate => Acetyl-CoA. ATP + Acetate + CoA <=> AMP + Diphosphate + Acetyl-CoA (R00235, EC 6.2.1.1). Catalysed by acetyl-CoA synthetase: DAAJ005_05100, acs (DAAJ005_16340).
  10-Formyltetrahydrofolate => 5,10-Methenyltetrahydrofolate. 5,10-Methenyltetrahydrofolate + H2O <=> 10-Formyltetrahydrofolate + H+ (R01655, EC 3.5.4.9). Catalysed by methylenetetrahydrofolate dehydrogenase (NADP+) / methenyltetrahydrofolate cyclohydrolase: DAAJ005_06745, folD (DAAJ005_12595).
  5,10-Methenyltetrahydrofolate => 5,10-Methylenetetrahydrofolate. 5,10-Methylenetetrahydrofolate + NADP+ <=> 5,10-Methenyltetrahydrofolate + NADPH (R01220, EC 1.5.1.5). Catalysed by methylenetetrahydrofolate dehydrogenase (NADP+) / methenyltetrahydrofolate cyclohydrolase: DAAJ005_06745, folD.
  3-Oxopropanoate => Acetyl-CoA. 3-Oxopropanoate + CoA + NAD+ <=> Acetyl-CoA + CO2 + NADH + H+ (R00705, EC 1.2.1.18, 1.2.1.27). Catalysed by malonate-semialdehyde dehydrogenase (acetylating) / methylmalonate-semialdehyde dehydrogenase: DAAJ005_00680.
  3-Oxopropanoate => Acetyl-CoA. 3-Oxopropanoate + CoA + NADP+ <=> Acetyl-CoA + CO2 + NADPH + H+ (R00706, EC 1.2.1.18). Catalysed by malonate-semialdehyde dehydrogenase (acetylating) / methylmalonate-semialdehyde dehydrogenase: DAAJ005_00680.
  Oxaloacetate => Phosphoenolpyruvate. ATP + Oxaloacetate <=> ADP + Phosphoenolpyruvate + CO2 (R00341, EC 4.1.1.49). Catalysed by phosphoenolpyruvate carboxykinase (ATP): pckA (DAAJ005_11320).
  3-Phospho-D-glycerate => 3-Phosphonooxypyruvate. 3-Phospho-D-glycerate + NAD+ <=> 3-Phosphonooxypyruvate + NADH + H+ (R01513, EC 1.1.1.95). Catalysed by D-3-phosphoglycerate dehydrogenase / 2-oxoglutarate reductase: DAAJ005_10380.
  O-Acetyl-L-serine + Hydrogen sulfide => L-Cysteine. O-Acetyl-L-serine + Hydrogen sulfide <=> L-Cysteine + Acetate (R00897, EC 2.5.1.47). Catalysed by cysteine synthase: cysK (DAAJ005_17935).
  D-Ribose 5-phosphate <=> 5-Phospho-alpha-D-ribose 1-diphosphate. ATP + D-Ribose 5-phosphate <=> AMP + 5-Phospho-alpha-D-ribose 1-diphosphate (R01049, EC 2.7.6.1). Catalysed by ribose-phosphate pyrophosphokinase: DAAJ005_07040.
  2-Oxoglutarate <=> L-Glutamate. L-Glutamate + NADP+ + H2O <=> 2-Oxoglutarate + Ammonia + NADPH + H+ (R00248, EC 1.4.1.3). Catalysed by glutamate dehydrogenase (NAD(P)+): DAAJ005_06250, DAAJ005_06255.
  (Z)-But-2-ene-1,2,3-tricarboxylate <=> (2S,3R)-3-Hydroxybutane-1,2,3-tricarboxylate. (2S,3R)-3-Hydroxybutane-1,2,3-tricarboxylate <=> (Z)-But-2-ene-1,2,3-tricarboxylate + H2O (R04425, EC 4.2.1.99). Catalysed by aconitate hydratase A / 2-methylisocitrate dehydratase: acnA.
  Pyruvate => Acetyl-CoA. Pyruvate + CoA + NAD+ <=> Acetyl-CoA + CO2 + NADH + H+ (R00209, EC 1.2.1.104). Catalysed by pyruvate dehydrogenase E1 component subunit alpha: pdhA (DAAJ005_14925); pyruvate dehydrogenase E1 component subunit beta: DAAJ005_14920; pyruvate dehydrogenase E1 component: aceE (DAAJ005_17895); dihydrolipoyl dehydrogenase: lpdA; pyruvate dehydrogenase E2 component (dihydrolipoyllysine-residue acetyltransferase): DAAJ005_17900.
  (S)-3-Hydroxybutanoyl-CoA <=> Acetoacetyl-CoA. (S)-3-Hydroxybutanoyl-CoA + NADP+ <=> Acetoacetyl-CoA + NADPH + H+ (R01976, EC 1.1.1.157). Catalysed by 3-hydroxybutyryl-CoA dehydrogenase: DAAJ005_10130.
  2-Oxoglutarate => Succinyl-CoA. 2-Oxoglutarate + CoA + NAD+ <=> Succinyl-CoA + CO2 + NADH + H+ (R08549, EC 1.2.1.105). Catalysed by 2-oxoglutarate dehydrogenase E1 component: DAAJ005_02375; dihydrolipoyl dehydrogenase: lpdA; 2-oxoglutarate dehydrogenase E2 component (dihydrolipoamide succinyltransferase): odhB.
  alpha-D-Glucose 6-phosphate <=> beta-D-Fructose 6-phosphate (R02740, EC 5.3.1.9). Catalysed by glucose-6-phosphate isomerase: DAAJ005_14945.
  L-Serine => Ammonia + Pyruvate. L-Serine <=> Pyruvate + Ammonia (R00220, EC 4.3.1.17, 4.3.1.19). Catalysed by L-serine dehydratase: sdaAA (DAAJ005_11820), sdaAB (DAAJ005_11860); threonine dehydratase: ilvA (DAAJ005_10670).
  Formate => CO2. Formate + NAD+ <=> H+ + CO2 + NADH (R00519, EC 1.17.1.9). Catalysed by formate dehydrogenase major subunit: DAAJ005_07415.
  D-Gluconic acid => 6-Phospho-D-gluconate. ATP + D-Gluconic acid <=> ADP + 6-Phospho-D-gluconate (R01737, EC 2.7.1.12). Catalysed by gluconokinase: DAAJ005_13175.
  D-Glucono-1,5-lactone => D-Gluconic acid. D-Glucono-1,5-lactone + H2O <=> D-Gluconic acid (R01519, EC 3.1.1.17). Catalysed by gluconolactonase: DAAJ005_01935, DAAJ005_03825.

Name of this pathway: Carbon metabolism - Deinococcus sp. AJ005
KEGG pathway dein01200
Class: Pathway map

Carbon metabolism is the most basic aspect of life. This map presents an overall view of central carbon metabolism, where the number of carbons is shown for each compound denoted by a circle, excluding a cofactor (CoA, CoM, THF, or THMPT) that is replaced by an asterisk. The map contains carbon utilization pathways of glycolysis (map00010), pentose phosphate pathway (map00030), and citrate cycle (map00020), and six known carbon fixation pathways (map00710 and map00720) as well as some pathways of methane metabolism (map00680). The six carbon fixation pathways are: (1) reductive pentose phosphate cycle (Calvin cycle) in plants and cyanobacteria that perform oxygenic photosynthesis, (2) reductive citrate cycle in photosynthetic green sulfur bacteria and some chemolithoautotrophs, (3) 3-hydroxypropionate bi-cycle in photosynthetic green nonsulfur bacteria, two variants of 4-hydroxybutyrate pathways in Crenarchaeota called (4) hydroxypropionate-hydroxybutyrate cycle and (5) dicarboxylate-hydroxybutyrate cycle, and (6) reductive acetyl-CoA pathway in methanogenic bacteria.

Modules complete in this genome
  Citrate cycle, first carbon oxidation, oxaloacetate => 2-oxoglutarate (M00010)
  Citrate cycle, second carbon oxidation, 2-oxoglutarate => oxaloacetate (M00011)
  Glyoxylate cycle (M00012)
  Glycolysis, core module involving three-carbon compounds (M00002)
  Pentose phosphate pathway (Pentose phosphate cycle) (M00004)
  PRPP biosynthesis, ribose-5P => PRPP (M00005)
  Pentose phosphate pathway, oxidative phase, glucose-6P => ribulose-5P (M00006)
  Glycolysis (Embden-Meyerhof pathway), glucose => pyruvate (M00001)
  Pentose phosphate pathway, non-oxidative phase, fructose-6P => ribose-5P (M00007)
  Citrate cycle (TCA cycle, Krebs cycle) (M00009)
  Glycine cleavage system (M00621)
  Phosphate acetyltransferase-acetate kinase pathway, acetyl-CoA => acetate (M00579)
  CAM (Crassulacean acid metabolism), dark (M00168)
  Pyruvate oxidation, pyruvate => acetyl-CoA (M00307)
